One subsystem of Lactobacillus salivarius CECT 5713 (Tjmoutinho/Lactobacillus), a genome-scale metabolic model of Ligilactobacillus salivarius CECT 5713: 12 reactions and 8 genes.
The model file names no subsystems; reactions are grouped by the subsystem or pathway that their identifiers have in BiGG, VMH, KEGG or MetaCyc, so a group may be only a fragment of its pathway.

reaction | equation | compartment | EC | gene rule | PMID
L-Tyrosine:2-oxoglutarate aminotransferase | 2-Oxoglutarate + L-Tyrosine ⇌ L-Glutamate + p-hydroxyphenylpyruvate | cytosol | 2.6.1.1, 2.6.1.5, 2.6.1.57 | (712961_._3_._peg_._1276 or 712961_._3_._peg_._1277 or 712961_._3_._peg_._1738 or 712961_._3_._peg_._409) or 712961_._3_._peg_._554 | -
O-Succinylbenzoate:CoA ligase (AMP-forming) | ATP + CoA + Succinylbenzoate ⇌ PPi + AMP + H+ + Succinylbenzoyl-CoA | cytosol | 6.2.1.26 | 712961_._3_._peg_._1672 or 712961_._3_._peg_._1673 | -
4-(2-carboxyphenyl)-4-oxobutanoyl-CoA dehydratase (cyclizing) | H+ + Succinylbenzoyl-CoA → H2O + 1,4-Dihydroxy-2-naphthoyl-CoA | cytosol | 4.1.3.36 | 712961_._3_._peg_._1671 | -
Chorismate hydroxymutase | Isochorismate → Chorismate | cytosol | 5.4.4.2, 5.4.99.6 | - | -
chorismate pyruvate-lyase (4-hydroxybenzoate-forming) | Chorismate → Pyruvate + 4-Hydroxybenzoate | cytosol | 4.1.3.40 | - | -
all-trans-octaprenyl-diphosphate:4-hydroxybenzoate 3-octaprenyltransferase | 4-Hydroxybenzoate + Farnesylfarnesylgeraniol → PPi + H+ + 3-Octaprenyl-4-hydroxybenzoate | cytosol | 2.5.1.-, 2.5.1.39 | - | -
3-octaprenyl-4-hydroxybenzoate carboxy-lyase | H+ + 3-Octaprenyl-4-hydroxybenzoate → CO2 + 2-Octaprenylphenol | cytosol | 4.1.1.- | - | -
rxn03397_c | S-Adenosyl-L-methionine + 2-Octaprenyl-6-methoxy-1,4-benzoquinone → S-Adenosyl-homocysteine + H+ + 2-Octaprenyl-3-methyl-6-methoxy-1,4-benzoquinone | cytosol | 2.1.1.201 | - | -
2-Octaprenyl-3-methyl-6-methoxy-1,4-benzoquinone ,NADPH2:oxygen oxidoreductase | NADPH + O2 + H+ + 2-Octaprenyl-3-methyl-6-methoxy-1,4-benzoquinone → H2O + NADP + 2-Octaprenyl-3-methyl-5-hydroxy-6-methoxy-1,4-benzoquinone | cytosol | 1.14.13.- | - | -
3-demethylubiquinone-9 3-o-methyltransferase | S-Adenosyl-L-methionine + 2-Octaprenyl-3-methyl-5-hydroxy-6-methoxy-1,4-benzoquinone → S-Adenosyl-homocysteine + H+ + Ubiquinone-8 | cytosol | 2.1.1.64 | - | -
(1R,6R)-6-hydroxy-2-succinylcyclohexa-2,4-diene-1-carboxylate hydrolyase (2-succinylbenzoate-forming) | H2O + Succinylbenzoate → SHCHC | cytosol | 4.2.1.113 | - | -
S-adenosyl-L-methionine:3-(all-trans-octaprenyl)benzene-1,2-diol 2-O-methyltransferase | S-Adenosyl-L-methionine + 2-Octaprenyl-6-hydroxyphenol → S-Adenosyl-homocysteine + H+ + 2-Octaprenyl-6-methoxyphenol | cytosol | 2.1.1.222 | - | -

Genes: 712961_._3_._peg_._1276, 712961_._3_._peg_._1277, 712961_._3_._peg_._1738, 712961_._3_._peg_._409, 712961_._3_._peg_._554, 712961_._3_._peg_._1671, 712961_._3_._peg_._1672, 712961_._3_._peg_._1673

Subsystem: Ubiquinone and other terpenoid-quinone biosynthesis